KBase model GCF_000600005.1: Pantothenate and CoA biosynthesis
Organism: Snodgrassella alvi wkB2
11 reactions and 8 genes.
The model file names no subsystems; reactions are grouped by the subsystem or pathway that their identifiers have in BiGG, VMH, KEGG or MetaCyc, so a group may be only a fragment of its pathway.

- CoA + apo-ACP <-> Adenosine 3-5-bisphosphate + ACP in the cytosol. CoA:apo-[acyl-carrier-protein] pantetheinephosphotransferase (EC 2.7.8.-, 2.7.8.7), encoded by acpS [SALWKB2_RS04210].
- ATP + PAN <-> ADP + H+ + 4-phosphopantothenate in the cytosol. ATP:pantothenate 4'-phosphotransferase (EC 2.7.1.33), encoded by SALWKB2_RS11185.
- CTP + L-Cysteine + 4-phosphopantothenate -> PPi + CMP + 2 H+ + (R)-4'-Phosphopantothenoyl-L-cysteine in the cytosol. (R)-4'-Phosphopantothenate:L-cysteine ligase (EC 6.3.2.5), encoded by coaBC [SALWKB2_RS08200].
- H+ + (R)-4'-Phosphopantothenoyl-L-cysteine -> CO2 + Phosphopantetheine in the cytosol. N-[(R)-4'-Phosphopantothenoyl]-L-cysteine carboxy-lyase (EC 4.1.1.36), encoded by coaBC [SALWKB2_RS08200].
- ATP + Phosphopantetheine <-> PPi + Dephospho-CoA in the cytosol. ATP:pantetheine-4'-phosphate adenylyltransferase (EC 2.7.7.3), encoded by coaD [SALWKB2_RS03400].
- ATP + Dephospho-CoA -> ADP + CoA + H+ in the cytosol. ATP:dephospho-CoA 3'-phosphotransferase (EC 2.7.1.24), encoded by coaE [SALWKB2_RS01110].
- ATP + L-Cysteine + 4-phosphopantothenate -> PPi + AMP + 2 H+ + (R)-4'-Phosphopantothenoyl-L-cysteine in the cytosol. (R)-4'-Phosphopantothenate:L-cysteine ligase (EC 6.3.2.5, 6.3.2.51), encoded by coaBC [SALWKB2_RS08200].
- NADP + Pantoate <-> NADPH + H+ + 2-Dehydropantoate in the cytosol. (R)-Pantoate:NADP+ 2-oxidoreductase (EC 1.1.1.169), encoded by ilvC [SALWKB2_RS06010].
- H2O + 3-Methyl-2-oxobutanoate + 5-10-Methylenetetrahydrofolate <-> Tetrahydrofolate + 2-Dehydropantoate in the cytosol. 5,10-Methylenetetrahydrofolate:3-methyl-2-oxobutanoate hydroxymethyltransferase (EC 2.1.2.11), encoded by panB [SALWKB2_RS03750].
- NADPH + H+ + ALCTT <-> NADP + 2,3-Dihydroxy-isovalerate in the cytosol. 2,3-Dihydroxy-3-methylbutanoate:NADP+ oxidoreductase (isomerizing) (EC 1.1.1.86), encoded by ilvC [SALWKB2_RS06010].
- 2,3-Dihydroxy-isovalerate -> H2O + 3-Methyl-2-oxobutanoate in the cytosol. 2,3-Dihydroxy-3-methylbutanoate hydro-lyase (EC 4.2.1.9), encoded by ilvD [SALWKB2_RS03885].